Inorganic Ion Transport and Metabolism in an organism or community that the file does not name
Subsystem of iECED1_1282 (pascalaldo/bigg_models_data), a genome-scale metabolic model of an organism or community that the file does not name. It holds 116 reactions and 74 genes.
The model file names no subsystems; reactions are grouped by the subsystem or pathway that their identifiers have in BiGG, VMH, KEGG or MetaCyc, so a group may be only a fragment of its pathway.

1. silver transport out via proton antiport
   silver [cytosol] + H+ [extracellular space] => silver [extracellular space] + H+ [cytosol]
   Genes: ECED1_0564 and ECED1_0565 and ECED1_0566 and ECED1_0567

2. aerobactin reductase
   2 Aerobactin + FADH2 => 2 aerobactin minus Fe3 + FAD + 2 Fe2+ + 2 H+  (cytosol)

3. aerobactin secretion (to periplasm)
   aerobactin minus Fe3 [cytosol] + H+ [periplasm] => aerobactin minus Fe3 [periplasm] + H+ [cytosol]

4. iron (Fe+2) transport out via proton antiport (periplasm)
   Fe2+ [cytosol] + H+ [periplasm] => Fe2+ [periplasm] + H+ [cytosol]
   Genes: ECED1_4617

5. iron (II) transport via ABC system (periplasm)
   ATP [cytosol] + Fe2+ [periplasm] + H2O [cytosol] => ADP [cytosol] + Fe2+ [cytosol] + H+ [cytosol] + Phosphate [cytosol]
   Genes: ECED1_4069

6. iron (II) transport in via proton symport (periplasm)
   Fe2+ [periplasm] + H+ [periplasm] => Fe2+ [cytosol] + H+ [cytosol]
   Genes: ECED1_2838

7. iron (+2) transport in via permease (no H+)
   Fe2+ [periplasm] => Fe2+ [cytosol]
   Genes: ECED1_3708

8. ferroxidase, EC 1.16.3.1
   4 Fe2+ + 4 H+ + O2 => 4 Fe3+ + 2 H2O  (periplasm)
   Genes: ECED1_0127

9. iron (III) transport via ABC system (periplasm to cytoplasm), EC 3.6.3.30
   ATP [cytosol] + Fe3+ [periplasm] + H2O [cytosol] => ADP [cytosol] + Fe3+ [cytosol] + H+ [cytosol] + Phosphate [cytosol]

10. aerobactin reductase
   2 Aerobactin + Reduced FMN => 2 aerobactin minus Fe3 + 2 Fe2+ + FMN + 2 H+  (cytosol)

11. aerobactin reductase
   2 Aerobactin + Reduced riboflavin => 2 aerobactin minus Fe3 + 2 Fe2+ + 2 H+ + Riboflavin  (cytosol)

12. aerobactin Fe-loading reaction (spontaneous)
   aerobactin minus Fe3 + Fe3+ => Aerobactin  (extracellular space)
   Genes: none (spontaneous)

13. calcium (Ca+2) transport out via proton antiport (periplasm)
   Calcium [cytosol] + H+ [periplasm] => Calcium [periplasm] + H+ [cytosol]
   Genes: ECED1_1365

14. calcium / sodium antiporter (1:1)
   Calcium [cytosol] + Sodium [periplasm] <=> Calcium [periplasm] + Sodium [cytosol]
   Genes: ECED1_3854

15. chloride transport out via proton antiport (2:1) (periplasm)
   2 Chloride [periplasm] + H+ [cytosol] => 2 Chloride [cytosol] + H+ [periplasm]
   Genes: ECED1_0161 or ECED1_1761

16. coprogen(Fe(III)) reductase
   2 coprogen + FADH2 => 2 coprogen unloaded (no Fe(III)) + FAD + 2 Fe2+ + 2 H+  (cytosol)

17. coprogen unloaded secretion
   coprogen unloaded (no Fe(III)) [cytosol] + H+ [periplasm] => coprogen unloaded (no Fe(III)) [periplasm] + H+ [cytosol]

18. coprogen unloaded secretion (extracellular)
   coprogen unloaded (no Fe(III)) [periplasm] + H+ [periplasm] => coprogen unloaded (no Fe(III)) [extracellular space] + H+ [cytosol]

19. coprogen Fe-loading reaction (spontaneaous)
   coprogen unloaded (no Fe(III)) + Fe3+ => coprogen  (extracellular space)
   Genes: none (spontaneous)

20. coprogen(Fe(III)) reductase
   2 coprogen + Reduced FMN => 2 coprogen unloaded (no Fe(III)) + 2 Fe2+ + FMN + 2 H+  (cytosol)

21. coprogen(Fe(III)) reductase
   2 coprogen + Reduced riboflavin => 2 coprogen unloaded (no Fe(III)) + 2 Fe2+ + 2 H+ + Riboflavin  (cytosol)

22. Copper (Cu +1) ABC transporter (periplasm), EC 3.6.3.54
   ATP [cytosol] + Cu+ [cytosol] + H2O [cytosol] => ADP [cytosol] + Cu+ [periplasm] + H+ [cytosol] + Phosphate [cytosol]
   Genes: ECED1_0510

23. Cuprous Oxidase (Cu+1), EC 1.16.3
   4 Cu+ + 4 H+ + O2 => 4 Cu2+ + 2 H2O  (periplasm)
   Genes: ECED1_0127

24. copper transport in via permease (no H+)
   Cu2+ [periplasm] => Cu2+ [cytosol]
   Genes: ECED1_3708

25. Copper (Cu+2) ABC transporter (periplasm), EC 3.6.3, 3.6.3.4
   ATP [cytosol] + Cu2+ [cytosol] + H2O [cytosol] => ADP [cytosol] + Cu2+ [periplasm] + H+ [cytosol] + Phosphate [cytosol]
   Genes: ECED1_4142

26. Cyanide sulfurtransferase (periplasmic), EC 2.8.1.1
   Hydrogen cyanide + Thiosulfate => H+ + Sulfite + Thiocyanate  (periplasm)
   Genes: ECED1_1516

27. FMNH2-dependent monooxygenase, EC 1.14.14.5
   Reduced FMN + Isethionic acid + O2 => FMN + Glycolaldehyde + H2O + H+ + Sulfite  (cytosol)
   Genes: ECED1_0965

28. FMNH2-dependent monooxygenase (methanesulfonate), EC 1.14.14.34, 1.14.14.5, 1.14.14.
   Reduced FMN + methanesulfonate + O2 => Formaldehyde + FMN + H2O + H+ + Sulfite  (cytosol)
   Genes: ECED1_0965

29. FMNH2-dependent monooxygenase (ethanesulfonate)
   ethanesulfonate + Reduced FMN + O2 => Acetaldehyde + FMN + H2O + H+ + Sulfite  (cytosol)
   Genes: ECED1_0965

30. FMNH2-dependent monooxygenase (butanesulfonate), EC 1.14.14.5
   butanesulfonate + Reduced FMN + O2 => Butanal + FMN + H2O + H+ + Sulfite  (cytosol)
   Genes: ECED1_0965

31. FMNH2-dependent monooxygenase (sulfoacetate)
   Reduced FMN + O2 + sulfoacetate => FMN + Glyoxylate + H2O + H+ + Sulfite  (cytosol)
   Genes: ECED1_0965

32. iron transport from ferric-dicitrate via ABC system (periplasm)
   ATP [cytosol] + Fe(III)dicitrate [periplasm] + H2O [cytosol] => ADP [cytosol] + 2 Citrate [cytosol] + Fe3+ [cytosol] + H+ [cytosol] + Phosphate [cytosol]
   Genes: ECED1_5155 and ECED1_5154 and ECED1_5153 and ECED1_5151

33. ferric 2,3-dihydroxybenzoylserine transport via ABC system (periplasm)
   ATP [cytosol] + ferric 2,3-dihydroxybenzoylserine [periplasm] + H2O [cytosol] => ADP [cytosol] + ferric 2,3-dihydroxybenzoylserine [cytosol] + H+ [cytosol] + Phosphate [cytosol]
   Genes: ECED1_0589 and ECED1_0585 and ECED1_0587 and ECED1_0586

34. release of Fe(III) from ferric 2,3-dihydroxybenzoylserine
   ferric 2,3-dihydroxybenzoylserine => 2,3-dihydroxybenzoylserine + Fe3+  (cytosol)

35. ferric-dicitrate transport via ABC system (periplasm)
   ATP [cytosol] + Fe(III)hydroxamate [periplasm] + H2O [cytosol] => ADP [cytosol] + Fe(III)hydroxamate [cytosol] + H+ [cytosol] + Phosphate [cytosol]
   Genes: ECED1_0159 and ECED1_0157 and ECED1_0158

36. Fe(III)hydroxamate reductase
   FADH2 + 2 Fe(III)hydroxamate => FAD + 2 Fe2+ + 2 Fe(III)hydoxamate, unloaded + 2 H+  (cytosol)

37. Fe(III)hydroxamate unloaded secretion
   Fe(III)hydoxamate, unloaded [cytosol] + H+ [periplasm] => Fe(III)hydoxamate, unloaded [periplasm] + H+ [cytosol]

38. Fe(III)hydroxamate unloaded secretion (extracellular)
   Fe(III)hydoxamate, unloaded [periplasm] + H+ [periplasm] => Fe(III)hydoxamate, unloaded [extracellular space] + H+ [cytosol]

39. Fe(III) hydroxamate Fe-loading reaction (spontaneaous)
   Fe3+ + Fe(III)hydoxamate, unloaded => Fe(III)hydroxamate  (extracellular space)
   Genes: none (spontaneous)

40. Fe(III)hydroxamate reductase
   2 Fe(III)hydroxamate + Reduced FMN => 2 Fe2+ + 2 Fe(III)hydoxamate, unloaded + FMN + 2 H+  (cytosol)

41. Fe(III)hydroxamate reductase
   2 Fe(III)hydroxamate + Reduced riboflavin => 2 Fe2+ + 2 Fe(III)hydoxamate, unloaded + 2 H+ + Riboflavin  (cytosol)

42. ferrichrome transport via ABC system (periplasm), EC 3.6.3.34
   ATP [cytosol] + Ferrichrome [periplasm] + H2O [cytosol] => ADP [cytosol] + Ferrichrome [cytosol] + H+ [cytosol] + Phosphate [cytosol]
   Genes: ECED1_0159 and ECED1_0157 and ECED1_0158

43. Ferrichrome reductase
   FADH2 + 2 Ferrichrome => FAD + 2 Fe2+ + 2 Ferrichrome minus Fe(III) + 2 H+  (cytosol)

44. ferrichrome (minus Fe) secretion (to periplasm)
   Ferrichrome minus Fe(III) [cytosol] + H+ [periplasm] => Ferrichrome minus Fe(III) [periplasm] + H+ [cytosol]

45. ferrichrome (minus Fe) secretion (to extracellular)
   Ferrichrome minus Fe(III) [periplasm] + H+ [periplasm] => Ferrichrome minus Fe(III) [extracellular space] + H+ [cytosol]

46. ferrichrome Fe(III)-loading reaction (spontaneous)
   Fe3+ + Ferrichrome minus Fe(III) => Ferrichrome  (extracellular space)
   Genes: none (spontaneous)

47. Ferrichrome reductase
   2 Ferrichrome + Reduced FMN => 2 Fe2+ + 2 Ferrichrome minus Fe(III) + FMN + 2 H+  (cytosol)

48. Ferrichrome reductase
   2 Ferrichrome + Reduced riboflavin => 2 Fe2+ + 2 Ferrichrome minus Fe(III) + 2 H+ + Riboflavin  (cytosol)

49. Fe-enterobactin transport via ABC system (periplasm), EC 3.6.3.34
   ATP [cytosol] + Fe-enterobactin [periplasm] + H2O [cytosol] => ADP [cytosol] + Fe-enterobactin [cytosol] + H+ [cytosol] + Phosphate [cytosol]
   Genes: ECED1_0589 and ECED1_0585 and ECED1_0587 and ECED1_0586

50. Enterochelin Esterase (Fe containing)
   Fe-enterobactin + 3 H2O => 3 2,3-dihydroxybenzoylserine + Fe3+ + 3 H+  (cytosol)
   Genes: ECED1_0580

51. Fe-enterobactin reduction (Fe(III)-unloading)
   FADH2 + 2 Fe-enterobactin => 2 Enterochelin + FAD + 2 Fe2+ + 2 H+  (cytosol)

52. Enterochelin Esterase, EC 3.1.1
   Enterochelin + 3 H2O => 3 2,3-dihydroxybenzoylserine + 3 H+  (cytosol)
   Genes: ECED1_0580

53. enterobactin hydrolase
   Enterochelin + H2O => 2-3-dihydroxybenzoylserine trimer  (cytosol)
   Genes: ECED1_0580

54. Fe-enterobactin reduction (Fe(III)-unloading)
   2 Fe-enterobactin + Reduced FMN => 2 Enterochelin + 2 Fe2+ + FMN + 2 H+  (cytosol)

55. Fe-enterobactin reduction (Fe(III)-unloading)
   2 Fe-enterobactin + Reduced riboflavin => 2 Enterochelin + 2 Fe2+ + 2 H+ + Riboflavin  (cytosol)

56. enterochelin transport (secretion periplasm)
   Enterochelin [periplasm] + H+ [periplasm] => Enterochelin [extracellular space] + H+ [cytosol]
   Genes: ECED1_3701

57. enterobactin Fe(III) binding (spontaneous)
   Enterochelin + Fe3+ => Fe-enterobactin  (extracellular space)
   Genes: none (spontaneous)

58. ferroxamine transport via ABC system (periplasm)
   ATP [cytosol] + ferroxamine [periplasm] + H2O [cytosol] => ADP [cytosol] + ferroxamine [cytosol] + H+ [cytosol] + Phosphate [cytosol]
   Genes: ECED1_0159 and ECED1_0157 and ECED1_0158

59. ferroxamine reductase
   FADH2 + 2 ferroxamine => FAD + 2 Fe2+ + 2 ferroxamine minus Fe(3) + 2 H+  (cytosol)
   Genes: ECED1_5237

60. ferroxamine (minus Fe3) secretion (to periplasm)
   ferroxamine minus Fe(3) [cytosol] + H+ [periplasm] => ferroxamine minus Fe(3) [periplasm] + H+ [cytosol]

61. ferroxamine (minus Fe3) secretion (to extracellular)
   ferroxamine minus Fe(3) [periplasm] + H+ [periplasm] => ferroxamine minus Fe(3) [extracellular space] + H+ [cytosol]

62. ferroxamine Fe3-loading reaction (spontaneous)
   Fe3+ + ferroxamine minus Fe(3) => ferroxamine  (extracellular space)
   Genes: none (spontaneous)

63. ferroxamine reductase
   2 ferroxamine + Reduced FMN => 2 Fe2+ + 2 ferroxamine minus Fe(3) + FMN + 2 H+  (cytosol)
   Genes: ECED1_5237

64. ferroxamine reductase
   2 ferroxamine + Reduced riboflavin => 2 Fe2+ + 2 ferroxamine minus Fe(3) + 2 H+ + Riboflavin  (cytosol)
   Genes: ECED1_5237

65. Hydrogen sulfide oxidation
   Hydrogen sulfide + 2 O2 => 2 H+ + Sulfate  (cytosol)

66. Mercury (Hg+2) ABC transporter (periplasm)
   ATP [cytosol] + H2O [cytosol] + Hg2+ [cytosol] => ADP [cytosol] + H+ [cytosol] + Hg2+ [periplasm] + Phosphate [cytosol]
   Genes: ECED1_4142

67. mercury (Hg+2) transport out via proton antiport (periplasm)
   H+ [periplasm] + Hg2+ [cytosol] => H+ [cytosol] + Hg2+ [periplasm]
   Genes: ECED1_4617

68. magnesium (Mg+2) transport in/out via proton antiport (periplasm)
   2 H+ [cytosol] + magnesium [periplasm] <=> 2 H+ [periplasm] + magnesium [cytosol]

69. magnesium (+2) transport in via diffusion
   magnesium [periplasm] => magnesium [cytosol]
   Genes: ECED1_4501

70. Magnesium (Mg+2) ABC transporter (ubtake, periplasm), EC 3.6.3.2
   ATP [cytosol] + H2O [cytosol] + magnesium [periplasm] => ADP [cytosol] + H+ [cytosol] + magnesium [cytosol] + Phosphate [cytosol]
   Genes: ECED1_5097

71. molybdate transport via ABC system (periplasm), EC 3.6.3.29
   ATP [cytosol] + H2O [cytosol] + Molybdate [periplasm] => ADP [cytosol] + H+ [cytosol] + Molybdate [cytosol] + Phosphate [cytosol]
   Genes: (ECED1_0725 and ECED1_0726 and ECED1_0727) or (ECED1_2865 and ECED1_2867 and ECED1_2866 and ECED1_4619) or (ECED1_2865 and ECED1_2868 and ECED1_2867 and ECED1_2866)

72. nitrious oxide transport (diffusion)
   Nitrous oxide [periplasm] <=> Nitrous oxide [cytosol]
   Genes: none (spontaneous)

73. sodium proton antiporter (H:NA is 1.5) (periplasm)
   3 H+ [periplasm] + 2 Sodium [cytosol] => 3 H+ [cytosol] + 2 Sodium [periplasm]
   Genes: ECED1_1328

74. sodium proton antiporter (H:NA is 2) (periplasm)
   2 H+ [periplasm] + Sodium [cytosol] => 2 H+ [cytosol] + Sodium [periplasm]
   Genes: ECED1_0018

75. sodium transport out via proton antiport (cytoplasm to periplasm)
   H+ [periplasm] + Sodium [cytosol] => H+ [cytosol] + Sodium [periplasm]
   Genes: ECED1_0806 or ECED1_1365

76. ammonia reversible transport (periplasm)
   Ammonium [periplasm] <=> Ammonium [cytosol]
   Genes: ECED1_0475 (can also be spontaneous)

77. NO transport (diffusion)
   Nitric oxide [periplasm] <=> Nitric oxide [cytosol]
   Genes: none (spontaneous)

78. o2 transport via diffusion (periplasm)
   O2 [periplasm] <=> O2 [cytosol]
   Genes: none (spontaneous)

79. phosphate reversible transport via symport (periplasm)
   H+ [periplasm] + Phosphate [periplasm] <=> H+ [cytosol] + Phosphate [cytosol]
   Genes: ECED1_3637

80. phosphate transport via ABC system (uptake, periplasm), EC 3.6.3.27
   ATP [cytosol] + H2O [cytosol] + Phosphate [periplasm] => ADP [cytosol] + H+ [cytosol] + 2 Phosphate [cytosol]
   Genes: ECED1_4416 and ECED1_4415 and ECED1_4417 and ECED1_4418

81. selenate transport via proton symport (periplasm)
   2 H+ [periplasm] + Selenate [periplasm] => 2 H+ [cytosol] + Selenate [cytosol]
   Genes: ECED1_2865 and ECED1_2868 and ECED1_2867 and ECED1_2866

82. selenite transport via proton symport (periplasm)
   H+ [periplasm] + selenite [periplasm] => H+ [cytosol] + selenite [cytosol]
   Genes: ECED1_2865 and ECED1_2868 and ECED1_2867 and ECED1_2866

83. selenate glutathione reductase
   4 Reduced glutathione + 2 H+ + selenite => Selenodiglutathione + Oxidized glutathione + 3 H2O  (cytosol)

84. selenate glutathione reductase II
   Selenodiglutathione + H+ + NADPH => Glutathiolselenolate + Reduced glutathione + NADP+  (cytosol)

85. selenate glutathione reductase III
   Glutathiolselenolate + NADPH => Reduced glutathione + NADP+ + Selenide  (cytosol)

86. arsenate reductase, EC 1.20.4.1
   arsenate + 2 Reduced glutathione => arsenite + Oxidized glutathione + H2O  (cytosol)
   Genes: ECED1_4172 and ECED1_1208

87. SO2 transport via diffusion (periplasm)
   sulfur dioxide [periplasm] <=> sulfur dioxide [cytosol]
   Genes: none (spontaneous)

88. sulfate transport in via proton symport (periplasm to cytoplasm)
   H+ [periplasm] + Sulfate [periplasm] => H+ [cytosol] + Sulfate [cytosol]
   Genes: ECED1_1354

89. sulfate transport via ABC system (periplasm), EC 3.6.3.25
   ATP [cytosol] + H2O [cytosol] + Sulfate [periplasm] => ADP [cytosol] + H+ [cytosol] + Phosphate [cytosol] + Sulfate [cytosol]
   Genes: (ECED1_2865 and ECED1_2868 and ECED1_2867 and ECED1_2866) or (ECED1_0725 and ECED1_0726 and ECED1_0727) or (ECED1_2865 and ECED1_2867 and ECED1_2866 and ECED1_4619)

90. thiosulfate transport via ABC system (periplasm), EC 3.6.3.25
   ATP [cytosol] + H2O [cytosol] + Thiosulfate [periplasm] => ADP [cytosol] + H+ [cytosol] + Phosphate [cytosol] + Thiosulfate [cytosol]
   Genes: (ECED1_2865 and ECED1_2868 and ECED1_2867 and ECED1_2866) or (ECED1_2865 and ECED1_2867 and ECED1_2866 and ECED1_4619)

91. tungstate transport via ABC system (periplasm), EC 3.6.3.55
   ATP [cytosol] + H2O [cytosol] + tungstate [periplasm] => ADP [cytosol] + H+ [cytosol] + Phosphate [cytosol] + tungstate [cytosol]
   Genes: ECED1_0725 and ECED1_0726 and ECED1_0727

92. Salmochelin S4 Fe III binding spontaneous
   Fe3+ + Salmochelin-S4 => Salmochelin-S4-Fe-III  (extracellular space)
   Genes: none (spontaneous)

93. Salmochelin S4 Fe III transport via ABC system periplasm
   ATP [cytosol] + H2O [cytosol] + Salmochelin-S4-Fe-III [periplasm] => ADP [cytosol] + H+ [cytosol] + Phosphate [cytosol] + Salmochelin-S4-Fe-III [cytosol]
   Genes: ECED1_0589 and ECED1_0585 and ECED1_0587 and ECED1_0586

94. Salmochelin s2 Fe III sequestration
   Fe3+ + Salmochelin-S2 => Salmochelin-S2-Fe-III  (extracellular space)
   Genes: none (spontaneous)

95. Salmochelin s2 Fe III transport via ABC system periplasm
   ATP [cytosol] + H2O [cytosol] + Salmochelin-S2-Fe-III [periplasm] => ADP [cytosol] + H+ [cytosol] + Phosphate [cytosol] + Salmochelin-S2-Fe-III [cytosol]
   Genes: ECED1_0589 and ECED1_0585 and ECED1_0587 and ECED1_0586

96. Cadmium (Cd+2) ABC transporter (periplasm), EC 3.6.3.3, 3.6.3.46
   ATP [cytosol] + Cadmium [cytosol] + H2O [cytosol] => ADP [cytosol] + Cadmium [periplasm] + H+ [cytosol] + Phosphate [cytosol]
   Genes: ECED1_4142

97. cadmium (+2) transport in via permease (no H+)
   Cadmium [periplasm] => Cadmium [cytosol]
   Genes: ECED1_3708

98. cadmium (Cd+2) transport out via proton antiport (periplasm)
   Cadmium [cytosol] + H+ [periplasm] => Cadmium [periplasm] + H+ [cytosol]
   Genes: ECED1_4617 or ECED1_0713

99. Cobalt (Co+2) ABC transporter (periplasm)
   ATP [cytosol] + Co2+ [cytosol] + H2O [cytosol] => ADP [cytosol] + Co2+ [periplasm] + H+ [cytosol] + Phosphate [cytosol]
   Genes: ECED1_4142

100. cobalt transport in via permease (no H+)
   Co2+ [periplasm] => Co2+ [cytosol]
   Genes: ECED1_3708 or ECED1_4501

101. cobalt (Co+2) transport out via proton antiport (periplasm)
   Co2+ [cytosol] + H+ [periplasm] => Co2+ [periplasm] + H+ [cytosol]
   Genes: ECED1_0713 or ECED1_4617

102. Potassium ABC transporter (periplasm), EC 3.6.3.10, 3.6.3.12
   ATP [cytosol] + H2O [cytosol] + potassium [periplasm] => ADP [cytosol] + H+ [cytosol] + potassium [cytosol] + Phosphate [cytosol]
   Genes: ECED1_0677 and ECED1_0676 and ECED1_0675

103. potassium transport out via proton antiport (periplasm)
   H+ [periplasm] + potassium [cytosol] => H+ [cytosol] + potassium [periplasm]
   Genes: ECED1_1365 or ECED1_0806 or ECED1_4012 or ECED1_0046

104. potassium transport in via proton symport (periplasm)
   H+ [periplasm] + potassium [periplasm] => H+ [cytosol] + potassium [cytosol]
   Genes: (ECED1_1506 and ECED1_3953 and ECED1_4551) or ECED1_1403 or ECED1_4437

105. manganese (Mn+2) transport out via proton antiport (periplasm)
   H+ [periplasm] + Mn2+ [cytosol] => H+ [cytosol] + Mn2+ [periplasm]
   Genes: ECED1_4617 or ECED1_0713

106. manganese transport in via permease (no H+)
   Mn2+ [periplasm] => Mn2+ [cytosol]
   Genes: ECED1_3708

107. Nickle (Ni+2) ABC transporter (periplasm), EC 3.6.3.24
   ATP [cytosol] + H2O [cytosol] + nickel [cytosol] => ADP [cytosol] + H+ [cytosol] + nickel [periplasm] + Phosphate [cytosol]
   Genes: ECED1_4142

108. nickel (+2) transport in via permease (no H+)
   nickel [periplasm] => nickel [cytosol]
   Genes: ECED1_4501

109. nickle (Ni+2) transport out via proton antiport (periplasm)
   H+ [periplasm] + nickel [cytosol] => H+ [cytosol] + nickel [periplasm]
   Genes: ECED1_4617 or ECED1_0713

110. nickel transport via ABC system (uptake, periplasm), EC 3.6.3.24
   ATP [cytosol] + H2O [cytosol] + nickel [periplasm] => ADP [cytosol] + H+ [cytosol] + nickel [cytosol] + Phosphate [cytosol]
   Genes: (ECED1_4149 and ECED1_4150 and ECED1_4151 and ECED1_4152 and ECED1_4153) or ECED1_5097

111. nitrite transport in via proton symport, reversible (periplasm)
   H+ [periplasm] + Nitrite [periplasm] <=> H+ [cytosol] + Nitrite [cytosol]
   Genes: ECED1_4031 or ECED1_1373

112. nitrate transport in via nitrite antiport (periplasm)
   Nitrite [cytosol] + Nitrate [periplasm] => Nitrite [periplasm] + Nitrate [cytosol]
   Genes: ECED1_1373

113. Zinc (Zn+2) ABC transporter, efflux (periplasm), EC 3.6.3.5
   ATP [cytosol] + H2O [cytosol] + Zinc [cytosol] => ADP [cytosol] + H+ [cytosol] + Phosphate [cytosol] + Zinc [periplasm]
   Genes: ECED1_4142

114. zinc transport in via permease (no H+)
   Zinc [periplasm] => Zinc [cytosol]
   Genes: ECED1_3708

115. zinc (Zn+2) transport out via proton antiport (periplasm)
   H+ [periplasm] + Zinc [cytosol] => H+ [cytosol] + Zinc [periplasm]
   Genes: ECED1_4617 or ECED1_0713

116. zinc (Zn+2) transport via ABC system (periplasm), EC 3.6.3.5
   ATP [cytosol] + H2O [cytosol] + Zinc [periplasm] => ADP [cytosol] + H+ [cytosol] + Phosphate [cytosol] + Zinc [cytosol]
   Genes: ECED1_2062 and ECED1_2064 and ECED1_2063